Biotin metabolism in Blautia massiliensis (ex Durand et al. 2017)
Subsystem of 1737424.0 (lanl/friendlyNets), a genome-scale metabolic model of Blautia massiliensis (ex Durand et al. 2017). It holds 6 reactions and 2 genes.
The model file names no subsystems; reactions are grouped by the subsystem or pathway that their identifiers have in BiGG, VMH, KEGG or MetaCyc, so a group may be only a fragment of its pathway.

1. Biotin:CoA ligase (AMP-forming), EC 6.2.1.11, 6.3.4.10, 6.3.4.11
   BIOT + ATP → PPi + Biotinyl-5-AMP  (cytosol)
   Genes: UEA29239.1 or UEA28764.1

2. Biotinyl-5'-AMP:apo-[carboxylase] ligase (AMP-forming), EC 6.3.4.10, 6.3.4.11, 6.3.4.15
   Biotinyl-5-AMP + Apo-[carboxylase] ⇌ AMP + H+ + Holo-[carboxylase]  (cytosol)
   Genes: UEA29239.1 or UEA28764.1

3. pimelyl-[acyl-carrier protein] methyl ester hydrolase, EC 3.1.1.85
   O-[S-(6-methoxycarbonylhexanoyl)pantetheine-4'-phosphoryl]-L-serine(1-) residue + H2O → 7-Hydroxy-7-oxoheptanoyl-[acyl-carrier protein] + Methanol  (cytosol)

4. RXN-11484, EC 2.3.1.47
   L-Alanine + H+ + 7-Hydroxy-7-oxoheptanoyl-[acyl-carrier protein] → CO2 + 8-Amino-7-oxononanoate + ACP  (cytosol)

5. S-Adenosyl-L-methionine:8-amino-7-oxononanoate aminotransferase, EC 2.6.1.62
   8-Amino-7-oxononanoate + S-Adenosyl-L-methionine → 7-8-Diaminononanoate + S-Adenosyl-4-methylthio-2-oxobutanoate  (cytosol)

6. 7,8-Diaminononanoate:carbon-dioxide cyclo-ligase, EC 6.3.3.3
   ATP + CO2 + 7-8-Diaminononanoate → ADP + Phosphate + 3 H+ + Dethiobiotin  (cytosol)